Biosynthesis of secondary metabolites - Pseudomonas brassicacearum subsp. brassicacearum NFM421 (part 3 of 3)
KEGG pathway pba01110
Organism: Pseudomonas brassicacearum subsp. brassicacearum NFM421 (Prokaryotes > Bacteria > other Gammaproteobacteria > Pseudomonas)
Projected from a reference pathway through KEGG orthologs, so not all of it need apply to this organism.

Further reactions:
* sn-Glycerol 3-phosphate <=> Glycerone phosphate. sn-Glycerol 3-phosphate + FAD <=> Glycerone phosphate + FADH2 (R00848, EC 1.1.5.3). Catalysed by glycerol-3-phosphate dehydrogenase: PSEBR_a4407.
* sn-Glycerol 3-phosphate <=> 1-Acyl-sn-glycerol 3-phosphate. sn-Glycerol 3-phosphate + Acyl-CoA <=> 1-Acyl-sn-glycerol 3-phosphate + CoA (R00851, EC 2.3.1.15). Catalysed by glycerol-3-phosphate O-acyltransferase: PSEBR_a1048.
* sn-Glycerol 3-phosphate <=> 1-Acyl-sn-glycerol 3-phosphate. Acyl phosphate + sn-Glycerol 3-phosphate <=> 1-Acyl-sn-glycerol 3-phosphate + Orthophosphate (R12241, EC 2.3.1.275). Catalysed by acyl phosphate:glycerol-3-phosphate acyltransferase: PSEBR_a5148.
* D-Ribulose 5-phosphate <=> D-Xylulose 5-phosphate (R01529, EC 5.1.3.1). Catalysed by ribulose-phosphate 3-epimerase: PSEBR_a5123.
* 2-Polyprenyl-6-methoxyphenol <=> 2-Polyprenyl-6-methoxy-1,4-benzoquinone. 2-Polyprenyl-6-methoxyphenol + Oxygen <=> 2-Polyprenyl-6-methoxy-1,4-benzoquinone + H2O (R08773, EC 1.14.13.-). Catalysed by 2-octaprenyl-6-methoxyphenol hydroxylase: PSEBR_a5431.
* 2-Polyprenyl-6-methoxy-1,4-benzoquinone <=> 2-Polyprenyl-3-methyl-6-methoxy-1,4-benzoquinone. 2-Polyprenyl-6-methoxy-1,4-benzoquinone + S-Adenosyl-L-methionine <=> 2-Polyprenyl-3-methyl-6-methoxy-1,4-benzoquinone + S-Adenosyl-L-homocysteine (R08774). Catalysed by demethylmenaquinone methyltransferase / 2-methoxy-6-polyprenyl-1,4-benzoquinol methylase: PSEBR_a403.
* 2-Polyprenyl-3-methyl-6-methoxy-1,4-benzoquinone <=> 2-Polyprenyl-3-methyl-5-hydroxy-6-methoxy-1,4-benzoquinone. 2-Polyprenyl-3-methyl-6-methoxy-1,4-benzoquinone + Reduced acceptor + Oxygen <=> 2-Polyprenyl-3-methyl-5-hydroxy-6-methoxy-1,4-benzoquinone + Acceptor + H2O (R08775, EC 1.14.13.-). Catalysed by 3-demethoxyubiquinol 3-hydroxylase: PSEBR_a5113.
* D-Fructose 1,6-bisphosphate <=> Glycerone phosphate + D-Glyceraldehyde 3-phosphate (R01068, EC 4.1.2.13). Catalysed by fructose-bisphosphate aldolase, class II: PSEBR_a5265.
* D-Glyceraldehyde 3-phosphate <=> Glycerone phosphate (R01015, EC 5.3.1.1). Catalysed by triosephosphate isomerase (TIM): Triose-phosphate isomerase (PSEBR_a776).
* D-Glyceraldehyde 3-phosphate <=> 3-Phospho-D-glyceroyl phosphate. D-Glyceraldehyde 3-phosphate + Orthophosphate + NAD+ <=> 3-Phospho-D-glyceroyl phosphate + NADH + H+ (R01061, EC 1.2.1.12). Catalysed by glyceraldehyde 3-phosphate dehydrogenase (phosphorylating): PSEBR_a1207, PSEBR_a1760.
* D-Glyceraldehyde 3-phosphate + D-Fructose 6-phosphate <=> D-Erythrose 4-phosphate + D-Xylulose 5-phosphate. D-Fructose 6-phosphate + D-Glyceraldehyde 3-phosphate <=> D-Erythrose 4-phosphate + D-Xylulose 5-phosphate (R01067, EC 2.2.1.1). Catalysed by transketolase: PSEBR_a3042, PSEBR_a3043, PSEBR_a5270.
* D-Glyceraldehyde 3-phosphate + Sedoheptulose 7-phosphate <=> D-Xylulose 5-phosphate + D-Ribose 5-phosphate. Sedoheptulose 7-phosphate + D-Glyceraldehyde 3-phosphate <=> D-Ribose 5-phosphate + D-Xylulose 5-phosphate (R01641, EC 2.2.1.1). Catalysed by transketolase: PSEBR_a3042, PSEBR_a3043, PSEBR_a5270.
* D-Ribose 5-phosphate <=> 5-Phospho-alpha-D-ribose 1-diphosphate. ATP + D-Ribose 5-phosphate <=> AMP + 5-Phospho-alpha-D-ribose 1-diphosphate (R01049, EC 2.7.6.1). Catalysed by ribose-phosphate pyrophosphokinase: PSEBR_a3050, PSEBR_a4763.
* D-Ribose 5-phosphate <=> D-Ribulose 5-phosphate (R01056, EC 5.3.1.6). Catalysed by ribose 5-phosphate isomerase A: PSEBR_a250.
* D-Glyceraldehyde 3-phosphate + Sedoheptulose 7-phosphate <=> D-Erythrose 4-phosphate + D-Fructose 6-phosphate. Sedoheptulose 7-phosphate + D-Glyceraldehyde 3-phosphate <=> D-Erythrose 4-phosphate + D-Fructose 6-phosphate (R08575, EC 2.2.1.2). Catalysed by transaldolase: PSEBR_a1778.
* D-Fructose 6-phosphate <=> D-Fructose 1,6-bisphosphate. D-Fructose 1,6-bisphosphate + H2O <=> D-Fructose 6-phosphate + Orthophosphate (R00762, EC 3.1.3.11). Catalysed by fructose-1,6-bisphosphatase I: PSEBR_a369.
* L-2-Aminoadipate <=> 2-Oxoadipate. L-2-Aminoadipate + 2-Oxoglutarate <=> 2-Oxoadipate + L-Glutamate (R01939, EC 2.6.1.39). Catalysed by 2-aminoadipate transaminase: PSEBR_a4180.
* 2-Oxoadipate <=> Glutaryl-CoA. 2-Oxoadipate + CoA + NAD+ <=> Glutaryl-CoA + CO2 + NADH + H+ (R01933, EC 1.2.1.-). Catalysed by dihydrolipoyl dehydrogenase: PSEBR_a3381, PSEBR_a4138, PSEBR_a5619; 2-oxoglutarate dehydrogenase E2 component (dihydrolipoamide succinyltransferase): PSEBR_a4139.
* Glutaryl-CoA <=> Crotonoyl-CoA. Glutaryl-CoA + Electron-transferring flavoprotein <=> Crotonoyl-CoA + Reduced electron-transferring flavoprotein + CO2 (R02488, EC 1.3.8.6). Catalysed by glutaryl-CoA dehydrogenase: PSEBR_a156.
* Indole <=> L-Tryptophan. L-Serine + Indole <=> L-Tryptophan + H2O (R00674, EC 4.2.1.20). Catalysed by tryptophan synthase alpha chain: PSEBR_a146; tryptophan synthase beta chain: PSEBR_a145.
* Urea <=> Urea-1-carboxylate. ATP + Urea + HCO3- <=> ADP + Orthophosphate + Urea-1-carboxylate (R00774, EC 6.3.4.6). Catalysed by urea/guanidine carboxylase: PSEBR_a1318.
* Urea-1-carboxylate <=> CO2. Urea-1-carboxylate + H2O <=> 2 CO2 + 2 Ammonia (R00005, EC 3.5.1.54). Catalysed by allophanate hydrolase: PSEBR_a1317.
* L-Arginine <=> L-Citrulline. L-Arginine + H2O <=> L-Citrulline + Ammonia (R00552, EC 3.5.3.6). Catalysed by arginine deiminase: PSEBR_a1198.
* L-Arginine <=> Agmatine. L-Arginine <=> Agmatine + CO2 (R00566, EC 4.1.1.19). Catalysed by arginine decarboxylase: PSEBR_a641.
* Agmatine <=> N-Carbamoylputrescine. Agmatine + H2O <=> N-Carbamoylputrescine + Ammonia (R01416, EC 3.5.3.12). Catalysed by agmatine deiminase: PSEBR_a309.
* Prephenate <=> 3-(4-Hydroxyphenyl)pyruvate. Prephenate + NAD+ <=> 3-(4-Hydroxyphenyl)pyruvate + CO2 + NADH + H+ (R01728, EC 1.3.1.12). Catalysed by cyclohexadieny/prephenate dehydrogenase / 3-phosphoshikimate 1-carboxyvinyltransferase: PSEBR_a1552.
* Isocitrate <=> Oxalosuccinate. Isocitrate + NADP+ <=> Oxalosuccinate + NADPH + H+ (R01899, EC 1.1.1.42). Catalysed by isocitrate dehydrogenase: PSEBR_a3571, PSEBR_a3572.
* Oxalosuccinate <=> 2-Oxoglutarate. Oxalosuccinate <=> 2-Oxoglutarate + CO2 (R00268, EC 1.1.1.42). Catalysed by isocitrate dehydrogenase: PSEBR_a3571, PSEBR_a3572.
* (S)-Malate <=> Oxaloacetate. (S)-Malate + Quinone <=> Oxaloacetate + Hydroquinone (R00361, EC 1.1.5.4). Catalysed by malate dehydrogenase (quinone): PSEBR_a2669, PSEBR_a4738.
* (S)-Malate <=> Fumarate. (S)-Malate <=> Fumarate + H2O (R01082, EC 4.2.1.2). Catalysed by fumarate hydratase, class I: PSEBR_a4486; fumarate hydratase, class II: PSEBR_a1534, PSEBR_a838.
* D-Glucose 1-phosphate <=> alpha-D-Glucose 6-phosphate (R00959, EC 5.4.2.2). Catalysed by phosphoglucomutase: PSEBR_a3020; phosphomannomutase / phosphoglucomutase: PSEBR_a5523.
* alpha-D-Glucose 6-phosphate <=> beta-D-Glucose 6-phosphate (R02739, EC 5.1.3.15, 5.3.1.9). Catalysed by glucose-6-phosphate 1-epimerase: PSEBR_a115; glucose-6-phosphate isomerase: PSEBR_a4819.
* beta-D-Glucose 6-phosphate <=> D-Glucono-1,5-lactone 6-phosphate. beta-D-Glucose 6-phosphate + NADP+ <=> D-Glucono-1,5-lactone 6-phosphate + NADPH + H+ (R02736, EC 1.1.1.363, 1.1.1.49). Catalysed by glucose-6-phosphate 1-dehydrogenase: PSEBR_a1219, PSEBR_a3122.
* D-Glucono-1,5-lactone 6-phosphate <=> 6-Phospho-D-gluconate. D-Glucono-1,5-lactone 6-phosphate + H2O <=> 6-Phospho-D-gluconate (R02035, EC 3.1.1.31). Catalysed by 6-phosphogluconolactonase: PSEBR_a1220; 6-phosphogluconolactonase: PSEBR_a3262, PSEBR_cmegl47.
* 6-Phospho-D-gluconate <=> D-Ribulose 5-phosphate. 6-Phospho-D-gluconate + NADP+ <=> D-Ribulose 5-phosphate + CO2 + NADPH + H+ (R01528, EC 1.1.1.44). Catalysed by 6-phosphogluconate dehydrogenase: PSEBR_a3123.
* 6-Phospho-D-gluconate <=> D-Ribulose 5-phosphate. 6-Phospho-D-gluconate + NAD+ <=> D-Ribulose 5-phosphate + CO2 + NADH + H+ (R10221, EC 1.1.1.343). Catalysed by 6-phosphogluconate dehydrogenase: PSEBR_a3123.
* beta-D-Glucose 6-phosphate <=> D-Glucono-1,5-lactone 6-phosphate. beta-D-Glucose 6-phosphate + NAD+ <=> D-Glucono-1,5-lactone 6-phosphate + NADH + H+ (R10907, EC 1.1.1.363). Catalysed by glucose-6-phosphate 1-dehydrogenase: PSEBR_a1219, PSEBR_a3122.
* alpha-D-Glucose 6-phosphate <=> beta-D-Fructose 6-phosphate (R02740, EC 5.3.1.9). Catalysed by glucose-6-phosphate isomerase: PSEBR_a4819.
* alpha-D-Glucose 6-phosphate <=> D-Fructose 6-phosphate (R13199, EC 5.3.1.9). Catalysed by glucose-6-phosphate isomerase: PSEBR_a4819.
* D-Glucose 1-phosphate <=> D-Glucose 6-phosphate (R08639, EC 5.4.2.2). Catalysed by phosphoglucomutase: PSEBR_a3020; phosphomannomutase / phosphoglucomutase: PSEBR_a5523.
* D-Glucose 6-phosphate <=> D-Glucose. ATP + D-Glucose <=> ADP + D-Glucose 6-phosphate (R00299, EC 2.7.1.2). Catalysed by glucokinase: PSEBR_a1209.
* D-Glucose <=> D-Glucono-1,5-lactone. D-Glucose + Quinone <=> D-Glucono-1,5-lactone + Hydroquinone (R00305, EC 1.1.5.9). Catalysed by glucose dehydrogenase: PSEBR_a188.
* D-Glucono-1,5-lactone <=> D-Gluconic acid. D-Glucono-1,5-lactone + H2O <=> D-Gluconic acid (R01519, EC 3.1.1.17). Catalysed by gluconolactonase: PSEBR_a3540.
* D-Gluconic acid <=> 6-Phospho-D-gluconate. ATP + D-Gluconic acid <=> ADP + 6-Phospho-D-gluconate (R01737, EC 2.7.1.12). Catalysed by gluconokinase: PSEBR_a1238.
* D-Glucose <=> D-Glucono-1,5-lactone. D-Glucose + Ubiquinone <=> D-Glucono-1,5-lactone + Ubiquinol (R06620, EC 1.1.5.2). Catalysed by quinoprotein glucose dehydrogenase: PSEBR_a2046, PSEBR_a4532.
* D-Glucose 6-phosphate <=> D-Fructose 6-phosphate (R00771, EC 5.3.1.9). Catalysed by glucose-6-phosphate isomerase: PSEBR_a4819.
* 1D-myo-Inositol 3-phosphate <=> myo-Inositol. 1D-myo-Inositol 3-phosphate + H2O <=> myo-Inositol + Orthophosphate (R01187, EC 3.1.3.25). Catalysed by myo-inositol-1(or 4)-monophosphatase: PSEBR_a921.
* myo-Inositol <=> 2,4,6/3,5-Pentahydroxycyclohexanone. myo-Inositol + NAD+ <=> 2,4,6/3,5-Pentahydroxycyclohexanone + NADH + H+ (R01183, EC 1.1.1.18). Catalysed by myo-inositol 2-dehydrogenase / D-chiro-inositol 1-dehydrogenase: PSEBR_a2231, PSEBR_a3350.
* Starch <=> D-Glucose 1-phosphate. Starch + Orthophosphate <=> Amylose + D-Glucose 1-phosphate (R02111, EC 2.4.1.1). Catalysed by glycogen phosphorylase: PSEBR_a366; 4-alpha-glucanotransferase: PSEBR_a3008.
* Starch <=> Maltose + Dextrin. Starch <=> Dextrin + Maltose (R02112, EC 3.2.1.1). Catalysed by maltose alpha-D-glucosyltransferase / alpha-amylase: PSEBR_a1899.
* Maltodextrin <=> Maltose. Maltodextrin + H2O <=> Maltose (R11262, EC 3.2.1.1). Catalysed by maltose alpha-D-glucosyltransferase / alpha-amylase: PSEBR_a1899.
* alpha,alpha-Trehalose <=> D-Glucose. alpha,alpha-Trehalose + H2O <=> 2 D-Glucose (R00010, EC 3.2.1.28). Catalysed by alpha,alpha-trehalase: PSEBR_a2379.
* L-Homoserine <=> O-Succinyl-L-homoserine. Succinyl-CoA + L-Homoserine <=> CoA + O-Succinyl-L-homoserine (R01777, EC 2.3.1.46). Catalysed by homoserine O-acetyltransferase/O-succinyltransferase: PSEBR_a5325.
* O-Succinyl-L-homoserine <=> Succinate + L-Cystathionine. O-Succinyl-L-homoserine + L-Cysteine <=> L-Cystathionine + Succinate (R03260, EC 2.5.1.48). Catalysed by cystathionine gamma-synthase: PSEBR_a5002.
* Succinate <=> Succinyl-CoA. ATP + Succinate + CoA <=> ADP + Orthophosphate + Succinyl-CoA (R00405, EC 6.2.1.5). Catalysed by succinyl-CoA synthetase alpha subunit: PSEBR_a4136; succinyl-CoA synthetase beta subunit: PSEBR_a4137.
* Succinate <=> Fumarate. Quinone + Succinate <=> Hydroquinone + Fumarate (R02164, EC 1.3.5.1). Catalysed by succinate dehydrogenase flavoprotein subunit: PSEBR_a4142; succinate dehydrogenase iron-sulfur subunit: PSEBR_a4141; succinate dehydrogenase cytochrome b subunit: PSEBR_a4144; succinate dehydrogenase membrane anchor subunit: PSEBR_a4143.
* Succinate <=> Succinyl-CoA. Succinyl-CoA + Acetate <=> Acetyl-CoA + Succinate (R10343, EC 2.8.3.18). Catalysed by succinyl-CoA:acetate CoA-transferase: PSEBR_a151.
* L-Threonine <=> Glycine. L-Threonine <=> Glycine + Acetaldehyde (R00751, EC 4.1.2.48). Catalysed by threonine aldolase: PSEBR_a4311, PSEBR_a5217.
* L-Threonine <=> 2-Oxobutanoate. L-Threonine <=> 2-Oxobutanoate + Ammonia (R00996, EC 4.3.1.19). Catalysed by threonine dehydratase: PSEBR_a2478, PSEBR_a249, PSEBR_a3094, PSEBR_a4655.
* Penicillin <=> 6-Aminopenicillanate. Penicillin + H2O <=> Carboxylate + 6-Aminopenicillanate (R02170, EC 3.5.1.11). Catalysed by penicillin G amidase: PSEBR_a5397.
* Fe-coproporphyrin III <=> Coproporphyrin III. Fe-coproporphyrin III + 2 H+ <=> Coproporphyrin III + Fe2+ (R11329, EC 4.99.1.9). Catalysed by protoporphyrin/coproporphyrin ferrochelatase: PSEBR_a4746.
* Aminofructose 6-phosphate <=> Iminoerythrose 4-phosphate. Aminofructose 6-phosphate + D-Ribose 5-phosphate <=> Iminoerythrose 4-phosphate + Sedoheptulose 7-phosphate (R06590, EC 2.2.1.1). Catalysed by transketolase: PSEBR_a3042, PSEBR_a3043, PSEBR_a5270.
* AMP <=> ADP. ATP + AMP <=> 2 ADP (R00127, EC 2.7.4.3). Catalysed by adenylate kinase: PSEBR_a1034.
* IMP <=> 1-(5'-Phosphoribosyl)-5-formamido-4-imidazolecarboxamide. IMP + H2O <=> 1-(5'-Phosphoribosyl)-5-formamido-4-imidazolecarboxamide (R01127, EC 3.5.4.10). Catalysed by phosphoribosylaminoimidazolecarboxamide formyltransferase / IMP cyclohydrolase: PSEBR_a627.
* IMP <=> Xanthosine 5'-phosphate. IMP + NAD+ + H2O <=> Xanthosine 5'-phosphate + NADH + H+ (R01130, EC 1.1.1.205). Catalysed by IMP dehydrogenase: PSEBR_a949.
* Xanthosine 5'-phosphate <=> Xanthine. Xanthosine 5'-phosphate + Diphosphate <=> Xanthine + 5-Phospho-alpha-D-ribose 1-diphosphate (R02142, EC 2.4.2.22, 2.4.2.8). Catalysed by hypoxanthine phosphoribosyltransferase: PSEBR_a4743; xanthine phosphoribosyltransferase: PSEBR_a5502.
* Xanthosine 5'-phosphate <=> Xanthosine. Xanthosine 5'-phosphate + H2O <=> Xanthosine + Orthophosphate (R02719, EC 3.1.3.5). Catalysed by 5'-nucleotidase: PSEBR_a1609; 5'/3'-nucleotidase: putative acid phosphatase (PSEBR_a1093).
* Xanthosine <=> Xanthine. Xanthosine + Orthophosphate <=> Xanthine + alpha-D-Ribose 1-phosphate (R02297, EC 2.4.2.1). Catalysed by purine/pyrimidine-nucleoside phosphorylase: PSEBR_a1657.
* L-Asparagine <=> L-Aspartate. L-Asparagine + H2O <=> L-Aspartate + Ammonia (R00485, EC 3.5.1.1, 3.5.1.38). Catalysed by L-asparaginase: PSEBR_a107; glutamin-(asparagin-)ase: PSEBR_a2109, PSEBR_a744.
* Sulfate <=> Adenylyl sulfate. ATP + Sulfate <=> Diphosphate + Adenylyl sulfate (R00529, EC 2.7.7.4). Catalysed by bifunctional enzyme CysN/CysC: PSEBR_a4725; sulfate adenylyltransferase subunit 2: PSEBR_a4726.
* L-Asparagine <=> L-Aspartate. ATP + L-Aspartate + L-Glutamine + H2O <=> AMP + Diphosphate + L-Asparagine + L-Glutamate (R00578, EC 6.3.5.4). Catalysed by asparagine synthase (glutamine-hydrolysing): PSEBR_a1527.
* N-Acetylornithine <=> L-Ornithine. N-Acetylornithine + H2O <=> Acetate + L-Ornithine (R00669, EC 3.5.1.16). Catalysed by acetylornithine deacetylase: PSEBR_a2712, PSEBR_a2870, PSEBR_a3497, PSEBR_a5418.
* Ethanol <=> Acetaldehyde. Ethanol + NADP+ <=> Acetaldehyde + NADPH + H+ (R00746, EC 1.1.1.2). Catalysed by alcohol dehydrogenase (NADP+): PSEBR_a1789, PSEBR_a4022.
* Ethanol <=> Acetaldehyde. Ethanol + NAD+ <=> Acetaldehyde + NADH + H+ (R00754, EC 1.1.1.1). Catalysed by alcohol dehydrogenase: PSEBR_a3675; S-(hydroxymethyl)glutathione dehydrogenase / alcohol dehydrogenase: PSEBR_a1089, PSEBR_a3630; alcohol dehydrogenase, propanol-preferring: PSEBR_a2525; alcohol dehydrogenase: PSEBR_a1300.
* 5-Phosphoribosylamine <=> 5-Phospho-alpha-D-ribose 1-diphosphate. 5-Phosphoribosylamine + Diphosphate + L-Glutamate <=> L-Glutamine + 5-Phospho-alpha-D-ribose 1-diphosphate + H2O (R01072, EC 2.4.2.14). Catalysed by amidophosphoribosyltransferase: PSEBR_a3855.
* L-Leucine <=> 4-Methyl-2-oxopentanoate. L-Leucine + H2O + NAD+ <=> 4-Methyl-2-oxopentanoate + Ammonia + NADH + H+ (R01088, EC 1.4.1.9). Catalysed by leucine dehydrogenase: PSEBR_a4692.
* L-Leucine <=> 4-Methyl-2-oxopentanoate. L-Leucine + 2-Oxoglutarate <=> 4-Methyl-2-oxopentanoate + L-Glutamate (R01090, EC 2.6.1.42). Catalysed by branched-chain amino acid aminotransferase: PSEBR_a3382.
* Butanoyl-CoA <=> Crotonoyl-CoA. Butanoyl-CoA + FAD <=> FADH2 + Crotonoyl-CoA (R01175, EC 1.3.8.1, 1.3.8.7). Catalysed by butyryl-CoA dehydrogenase: PSEBR_a2936; acyl-CoA dehydrogenase: PSEBR_a1850.
* alpha-D-Glucose <=> beta-D-Glucose (R01602, EC 5.1.3.3). Catalysed by aldose 1-epimerase: PSEBR_a1887, PSEBR_a3376.
* beta-D-Glucose <=> beta-D-Glucose 6-phosphate. ATP + beta-D-Glucose <=> ADP + beta-D-Glucose 6-phosphate (R01600, EC 2.7.1.2). Catalysed by glucokinase: PSEBR_a1209.
* Apo-[acyl-carrier protein] <=> Acyl-carrier protein. CoA + Apo-[acyl-carrier protein] <=> Adenosine 3',5'-bisphosphate + Acyl-carrier protein (R01625, EC 2.7.8.7). Catalysed by enterobactin synthetase component D / holo-[acyl-carrier protein] synthase: PSEBR_a4280.
* alpha-D-Glucose <=> alpha-D-Glucose 6-phosphate. ATP + alpha-D-Glucose <=> ADP + alpha-D-Glucose 6-phosphate (R01786, EC 2.7.1.2). Catalysed by glucokinase: PSEBR_a1209.
* (S)-3-Hydroxybutanoyl-CoA <=> Acetoacetyl-CoA. (S)-3-Hydroxybutanoyl-CoA + NAD+ <=> Acetoacetyl-CoA + NADH + H+ (R01975, EC 1.1.1.35). Catalysed by 3-hydroxyacyl-CoA dehydrogenase / enoyl-CoA hydratase / 3-hydroxybutyryl-CoA epimerase: PSEBR_a4005; 3-hydroxyacyl-CoA dehydrogenase / enoyl-CoA hydratase / 3-hydroxybutyryl-CoA epimerase / enoyl-CoA isomerase: PSEBR_a1747.
* N-Acetylornithine <=> N-Acetyl-L-glutamate 5-semialdehyde. N-Acetylornithine + 2-Oxoglutarate <=> N-Acetyl-L-glutamate 5-semialdehyde + L-Glutamate (R02283, EC 2.6.1.11). Catalysed by acetylornithine/N-succinyldiaminopimelate aminotransferase: PSEBR_a4662.
* Prunasin <=> Mandelonitrile. Prunasin + H2O <=> Mandelonitrile + D-Glucose (R02558, EC 3.2.1.21). Catalysed by beta-glucosidase: Beta-glucosidase.
* (R,R)-Butane-2,3-diol <=> (R)-Acetoin. (R,R)-Butane-2,3-diol + NAD+ <=> (R)-Acetoin + NADH + H+ (R02946, EC 1.1.1.4). Catalysed by (R,R)-butanediol dehydrogenase / meso-butanediol dehydrogenase / diacetyl reductase: PSEBR_a3209.
* Prunasin <=> Amygdalin. Prunasin + D-Glucose <=> Amygdalin + H2O (R02985, EC 3.2.1.21). Catalysed by beta-glucosidase: Beta-glucosidase.
* (S)-3-Hydroxybutanoyl-CoA <=> Crotonoyl-CoA. (S)-3-Hydroxybutanoyl-CoA <=> Crotonoyl-CoA + H2O (R03026, EC 4.2.1.17). Catalysed by enoyl-CoA hydratase: PSEBR_a2935; 3-hydroxyacyl-CoA dehydrogenase / enoyl-CoA hydratase / 3-hydroxybutyryl-CoA epimerase: PSEBR_a4005; 3-hydroxyacyl-CoA dehydrogenase / enoyl-CoA hydratase / 3-hydroxybutyryl-CoA epimerase / enoyl-CoA isomerase: PSEBR_a1747.
* (S)-2-Methylbutanoyl-CoA <=> 2-Methylbut-2-enoyl-CoA. (S)-2-Methylbutanoyl-CoA + Acceptor <=> 2-Methylbut-2-enoyl-CoA + Reduced acceptor (R03172, EC 1.3.8.1, 1.3.8.7). Catalysed by butyryl-CoA dehydrogenase: PSEBR_a2936; acyl-CoA dehydrogenase: PSEBR_a1850.
* Links (S)-2-Methylbutanoyl-CoA and CoA. (S)-2-Methylbutanoyl-CoA + Enzyme N6-(dihydrolipoyl)lysine <=> CoA + [Dihydrolipoyllysine-residue (2-methylpropanoyl)transferase] S-(2-methylbutanoyl)dihydrolipoyllysine (R03174, EC 2.3.1.168). Catalysed by 2-oxoisovalerate dehydrogenase E2 component (dihydrolipoyl transacylase): PSEBR_a3380.
* (S,S)-Butane-2,3-diol <=> (S)-Acetoin. (S,S)-Butane-2,3-diol + NAD+ <=> (S)-Acetoin + NADH + H+ (R03707, EC 1.1.1.76). Catalysed by meso-butanediol dehydrogenase / (S,S)-butanediol dehydrogenase / diacetyl reductase: PSEBR_a2729.
* 5-Phosphoribosylamine <=> 5'-Phosphoribosylglycinamide. ATP + 5-Phosphoribosylamine + Glycine <=> ADP + Orthophosphate + 5'-Phosphoribosylglycinamide (R04144, EC 6.3.4.13). Catalysed by phosphoribosylamine---glycine ligase: PSEBR_a626.
* 5'-Phosphoribosylglycinamide <=> 5'-Phosphoribosyl-N-formylglycinamide. 10-Formyltetrahydrofolate + 5'-Phosphoribosylglycinamide <=> Tetrahydrofolate + 5'-Phosphoribosyl-N-formylglycinamide (R04325, EC 2.1.2.2). Catalysed by phosphoribosylglycinamide formyltransferase 1: PSEBR_a4254.
* 5'-Phosphoribosyl-N-formylglycinamide <=> 2-(Formamido)-N1-(5'-phosphoribosyl)acetamidine. ATP + 5'-Phosphoribosyl-N-formylglycinamide + L-Glutamine + H2O <=> ADP + Orthophosphate + 2-(Formamido)-N1-(5'-phosphoribosyl)acetamidine + L-Glutamate (R04463, EC 6.3.5.3). Catalysed by phosphoribosylformylglycinamidine synthase: PSEBR_a4549.
* 2-(Formamido)-N1-(5'-phosphoribosyl)acetamidine <=> Aminoimidazole ribotide. ATP + 2-(Formamido)-N1-(5'-phosphoribosyl)acetamidine <=> ADP + Orthophosphate + Aminoimidazole ribotide (R04208, EC 6.3.3.1). Catalysed by phosphoribosylformylglycinamidine cyclo-ligase: PSEBR_a4253.
* Aminoimidazole ribotide <=> 5-Carboxyamino-1-(5-phospho-D-ribosyl)imidazole. ATP + Aminoimidazole ribotide + HCO3- <=> ADP + Orthophosphate + 5-Carboxyamino-1-(5-phospho-D-ribosyl)imidazole (R07404, EC 6.3.4.18). Catalysed by 5-(carboxyamino)imidazole ribonucleotide synthase: PSEBR_a112.
* 5-Carboxyamino-1-(5-phospho-D-ribosyl)imidazole <=> 1-(5-Phospho-D-ribosyl)-5-amino-4-imidazolecarboxylate (R07405, EC 5.4.99.18). Catalysed by 5-(carboxyamino)imidazole ribonucleotide mutase: PSEBR_a111.
* 1-(5-Phospho-D-ribosyl)-5-amino-4-imidazolecarboxylate <=> 1-(5'-Phosphoribosyl)-5-amino-4-(N-succinocarboxamide)-imidazole. ATP + 1-(5-Phospho-D-ribosyl)-5-amino-4-imidazolecarboxylate + L-Aspartate <=> ADP + Orthophosphate + 1-(5'-Phosphoribosyl)-5-amino-4-(N-succinocarboxamide)-imidazole (R04591, EC 6.3.2.6). Catalysed by phosphoribosylaminoimidazole-succinocarboxamide synthase: PSEBR_a1350.
* 1-(5'-Phosphoribosyl)-5-amino-4-(N-succinocarboxamide)-imidazole <=> 1-(5'-Phosphoribosyl)-5-amino-4-imidazolecarboxamide. 1-(5'-Phosphoribosyl)-5-amino-4-(N-succinocarboxamide)-imidazole <=> Fumarate + 1-(5'-Phosphoribosyl)-5-amino-4-imidazolecarboxamide (R04559, EC 4.3.2.2). Catalysed by adenylosuccinate lyase: PSEBR_a3576.
* 1-(5'-Phosphoribosyl)-5-amino-4-imidazolecarboxamide <=> 1-(5'-Phosphoribosyl)-5-formamido-4-imidazolecarboxamide. 10-Formyltetrahydrofolate + 1-(5'-Phosphoribosyl)-5-amino-4-imidazolecarboxamide <=> Tetrahydrofolate + 1-(5'-Phosphoribosyl)-5-formamido-4-imidazolecarboxamide (R04560, EC 2.1.2.3). Catalysed by phosphoribosylaminoimidazolecarboxamide formyltransferase / IMP cyclohydrolase: PSEBR_a627.
* 5'-Phosphoribosylglycinamide <=> 5'-Phosphoribosyl-N-formylglycinamide. Formate + ATP + 5'-Phosphoribosylglycinamide <=> ADP + Orthophosphate + 5'-Phosphoribosyl-N-formylglycinamide (R06974, EC 6.3.1.21). Catalysed by phosphoribosylglycinamide formyltransferase 2: PSEBR_a4531.
* (2S,3S)-3-Hydroxy-2-methylbutanoyl-CoA <=> 2-Methylacetoacetyl-CoA. (2S,3S)-3-Hydroxy-2-methylbutanoyl-CoA + NAD+ <=> 2-Methylacetoacetyl-CoA + NADH + H+ (R04203, EC 1.1.1.35). Catalysed by 3-hydroxyacyl-CoA dehydrogenase / enoyl-CoA hydratase / 3-hydroxybutyryl-CoA epimerase: PSEBR_a4005; 3-hydroxyacyl-CoA dehydrogenase / enoyl-CoA hydratase / 3-hydroxybutyryl-CoA epimerase / enoyl-CoA isomerase: PSEBR_a1747.
* (2S,3S)-3-Hydroxy-2-methylbutanoyl-CoA <=> 2-Methylbut-2-enoyl-CoA. (2S,3S)-3-Hydroxy-2-methylbutanoyl-CoA <=> 2-Methylbut-2-enoyl-CoA + H2O (R04204, EC 4.2.1.17). Catalysed by enoyl-CoA hydratase: PSEBR_a2935; 3-hydroxyacyl-CoA dehydrogenase / enoyl-CoA hydratase / 3-hydroxybutyryl-CoA epimerase: PSEBR_a4005; 3-hydroxyacyl-CoA dehydrogenase / enoyl-CoA hydratase / 3-hydroxybutyryl-CoA epimerase / enoyl-CoA isomerase: PSEBR_a1747.
* 2-Octaprenyl-6-methoxy-1,4-benzoquinone <=> 2-Octaprenyl-3-methyl-6-methoxy-1,4-benzoquinone. 2-Octaprenyl-6-methoxy-1,4-benzoquinone + S-Adenosyl-L-methionine <=> 2-Octaprenyl-3-methyl-6-methoxy-1,4-benzoquinone + S-Adenosyl-L-homocysteine (R04990). Catalysed by demethylmenaquinone methyltransferase / 2-methoxy-6-polyprenyl-1,4-benzoquinol methylase: PSEBR_a403.
* Ethanol <=> Acetaldehyde. Ethanol + 2 Ferricytochrome c <=> 2 Ferrocytochrome c + Acetaldehyde + 2 H+ (R05198, EC 1.1.2.8). Catalysed by alcohol dehydrogenase (cytochrome c): PSEBR_a2660, PSEBR_a2665.
* 2-Octaprenyl-3-methyl-5-hydroxy-6-methoxy-1,4-benzoquinone <=> Ubiquinone-8. 2-Octaprenyl-3-methyl-5-hydroxy-6-methoxy-1,4-benzoquinone + S-Adenosyl-L-methionine <=> Ubiquinone-8 + S-Adenosyl-L-homocysteine (R05614, EC 2.1.1.64). Catalysed by 2-polyprenyl-6-hydroxyphenyl methylase / 3-demethylubiquinone-9 3-methyltransferase: PSEBR_a1545.
* 3,5-Dihydroxy-phenylglycine <=> 3,5-Dihydroxyphenylglyoxylate. 3,5-Dihydroxy-phenylglycine + 2-Oxoglutarate <=> 3,5-Dihydroxyphenylglyoxylate + L-Glutamate (R06634, EC 2.6.1.103). Catalysed by (S)-3,5-dihydroxyphenylglycine transaminase: PSEBR_a4101.
* Ethanol <=> Acetaldehyde. Ethanol + Ubiquinone <=> Acetaldehyde + Ubiquinol (R09479, EC 1.1.5.5). Catalysed by alcohol dehydrogenase (quinone), cytochrome c subunit: PSEBR_a2077.
* meso-2,3-Butanediol <=> (S)-Acetoin. meso-2,3-Butanediol + NAD+ <=> (S)-Acetoin + NADH + H+ (R10504, EC 1.1.1.-). Catalysed by (R,R)-butanediol dehydrogenase / meso-butanediol dehydrogenase / diacetyl reductase: PSEBR_a3209.
* meso-2,3-Butanediol <=> (R)-Acetoin. meso-2,3-Butanediol + NAD+ <=> (R)-Acetoin + NADH + H+ (R10505, EC 1.1.1.-). Catalysed by meso-butanediol dehydrogenase / (S,S)-butanediol dehydrogenase / diacetyl reductase: PSEBR_a2729.
* Tabtoxinine-beta-lactam <=> N1-Acetyl-tabtoxinine-beta-lactam. Acetyl-CoA + Tabtoxinine-beta-lactam <=> CoA + N1-Acetyl-tabtoxinine-beta-lactam (R10893, EC 2.3.1.-). Catalysed by acetyltransferase: PSEBR_a596.
* Dihydro-heme d1 <=> Heme d1. Dihydro-heme d1 + Acceptor <=> Heme d1 + Reduced acceptor (R12698). Catalysed by dihydro-heme d1 dehydrogenase: PSEBR_a3181.
* UDP-glucose <=> D-Glucose 1-phosphate. UTP + D-Glucose 1-phosphate <=> Diphosphate + UDP-glucose (R00289, EC 2.7.7.9). Catalysed by UTP--glucose-1-phosphate uridylyltransferase: PSEBR_a3416.
* D-Fructose <=> D-Fructose 6-phosphate. ATP + D-Fructose <=> ADP + D-Fructose 6-phosphate (R00760, EC 2.7.1.4). Catalysed by fructokinase: PSEBR_a2022, PSEBR_a3092.
* Sucrose <=> D-Fructose. Sucrose + H2O <=> D-Fructose + D-Glucose (R00801, EC 3.2.1.26). Catalysed by beta-fructofuranosidase: PSEBR_a2364.
* (S)-3-Methyl-2-oxopentanoic acid + Enzyme N6-(lipoyl)lysine <=> [Dihydrolipoyllysine-residue (2-methylpropanoyl)transferase] S-(2-methylbutanoyl)dihydrolipoyllysine + CO2 (R04225, EC 1.2.4.4). Catalysed by 2-oxoisovalerate dehydrogenase E1 component subunit alpha: PSEBR_a3378; 2-oxoisovalerate dehydrogenase E1 component subunit beta: PSEBR_a3379.
* Enzyme N6-(dihydrolipoyl)lysine + NAD+ <=> Enzyme N6-(lipoyl)lysine + NADH + H+ (R07618, EC 1.8.1.4). Catalysed by dihydrolipoyl dehydrogenase: PSEBR_a3381, PSEBR_a4138, PSEBR_a5619.

Other genes on the map:
* PSEBR_a5141: putative thiosulfate sulfurtransferase [K02439; EC 2.8.1.1]
* PSEBR_a4053: Fatty acid/phospholipid synthesis protein [K03621; EC 2.3.1.274]
* PSEBR_a3906: L-ornithine 5-monooxygenase [K10531; EC 1.14.13.195, 1.14.13.196]
* PSEBR_a3155: Conserved hypothetical protein [K24843]

Modules complete in this genome:
* Valine/isoleucine biosynthesis, pyruvate => valine / 2-oxobutanoate => isoleucine (M00019)
* Cysteine biosynthesis, serine => cysteine (M00021)
* Shikimate pathway, phosphoenolpyruvate + erythrose-4P => chorismate (M00022)
* Tryptophan biosynthesis, chorismate => tryptophan (M00023)
* Phenylalanine biosynthesis, chorismate => phenylpyruvate => phenylalanine (M00024)
* Riboflavin biosynthesis, plants and bacteria, GTP => riboflavin/FMN/FAD (M00125)
* Histidine biosynthesis, PRPP => histidine (M00026)
* Tyrosine biosynthesis, chorismate => arogenate => tyrosine (M00040)
* Ubiquinone biosynthesis, prokaryotes, chorismate (+ polyprenyl-PP) => ubiquinol (M00117)
* Pantothenate biosynthesis, valine/L-aspartate => pantothenate (M00119)
* Threonine biosynthesis, aspartate => homoserine => threonine (M00018)
* Heme biosynthesis, plants and bacteria, glutamate => heme (M00121)
* Leucine biosynthesis, 2-oxoisovalerate => 2-oxoisocaproate (M00432)
* Siroheme biosynthesis, glutamyl-tRNA => siroheme (M00846)
* dTDP-L-Rha biosynthesis, Glc-1P => dTDP-L-Rha (M00793)
* Ubiquinone biosynthesis, O2-independent, prokaryotes, chorismate (+ polyprenyl-PP) => ubiquinol (M00989)
